One subsystem of 82541.19 (emmamglass/ProbioticsAndWomensHealth), a genome-scale metabolic model of Cupriavidus gilardii: 5 reactions and 8 genes.
The model file names no subsystems; reactions are grouped by the subsystem or pathway that their identifiers have in BiGG, VMH, KEGG or MetaCyc, so a group may be only a fragment of its pathway.
Gene identifiers with a prefix, such as cwo:Cwoe_1595, appear to be sequence matches in KEGG and can belong to other species.

1. 3alpha,7alpha-dihydroxy-5beta-cholestanoyl-CoA 25-epimerase, EC 5.1.99.4
   (25R)-3alpha,7alpha-Dihydroxy-5beta-cholestanoyl-CoA ⇌ (25S)-3alpha,7alpha-Dihydroxy-5beta-cholestanoyl-CoA  (cytosol)
   Genes: cwo:Cwoe_1595 or cgd:CR3_4003 or rmr:Rmar_2199 or chre:IE160_04125 or acp:A2cp1_1622 or buq:AC233_33445 or aza:AZKH_4027

2. 3alpha,7alpha,12alpha-trihydroxy-5beta-cholestan-26-oyl-CoA25-epimerase, EC 5.1.99.4
   (25R)-3alpha,7alpha,12alpha-Trihydroxy-5beta-cholestan-26-oyl-CoA ⇌ (25S)-3alpha,7alpha,12alpha-Trihydroxy-5beta-cholestan-26-oyl-CoA  (cytosol)
   Genes: cwo:Cwoe_1595 or cgd:CR3_4003 or rmr:Rmar_2199 or chre:IE160_04125 or acp:A2cp1_1622 or buq:AC233_33445 or aza:AZKH_4027

3. 3Alpha,7Alpha,24-Trihydroxy-5Beta-Cholestanoyl-Coa Hydro-Lyase [3Alpha,7Alpha-Dihydroxy-5Beta-Cholest-24-Enoyl-Coa-Forming], EC 4.2.1.107
   3alpha,7alpha-Dihydroxy-5beta-cholest-24-enoyl-CoA + H2O ⇌ 3alpha,7alpha,24-Trihydroxy-5beta-cholestanoyl-CoA  (cytosol)
   Genes: pcay:FRD00_09620

4. (24R,25R)-3alpha,7alpha,12alpha,24-tetrahydroxy-5beta-cholestanoyl-CoA hydro-lyase, EC 4.2.1.107
   (24R,25R)-3alpha,7alpha,12alpha,24-Tetrahydroxy-5beta-cholestan-26- oyl-CoA ⇌ 3alpha,7alpha,12alpha-Trihydroxy-5beta-cholest-24-enoyl-CoA + H2O  (cytosol)
   Genes: pcay:FRD00_09620

5. 3alpha,7alpha,12alpha,24-tetrahydroxy-5beta-cholestanoyl-CoA:NAD+ oxidoreductase, EC 1.1.1.35
   NAD + (24R,25R)-3alpha,7alpha,12alpha,24-Tetrahydroxy-5beta-cholestan-26- oyl-CoA ⇌ 3alpha,7alpha,12alpha-Trihydroxy-5beta-24-oxocholestanoyl-CoA + NADH + H+  (cytosol)
   Genes: pcay:FRD00_09620

Genes: cwo:Cwoe_1595, cgd:CR3_4003, rmr:Rmar_2199, chre:IE160_04125, acp:A2cp1_1622, buq:AC233_33445, aza:AZKH_4027, pcay:FRD00_09620

Subsystem: Primary bile acid biosynthesis